One subsystem of 2702.335 (emmamglass/bacterialvaginosis_interactions), a genome-scale metabolic model of Gardnerella vaginalis: 8 reactions and 6 genes.
The model file names no subsystems; reactions are grouped by the subsystem or pathway that their identifiers have in BiGG, VMH, KEGG or MetaCyc, so a group may be only a fragment of its pathway.
Gene identifiers with a prefix, such as slac:SKTS_14590, appear to be sequence matches in KEGG and can belong to other species.

1. Udp-N-Acetylmuramoyl-L-Alanyl-D-Glutamyl-L-Lysine:Alanyl-D-Alanine Ligase (Adp-Forming), EC 6.3.2.10
   UDP-N-acetylmuramoyl-L-alanyl-D-glutamyl-L-lysine + ATP + Ala-Ala ⇌ UDP-N-acetylmuramoyl-L-alanyl-D-glutamyl-L-lysyl-D-alanyl-D-alanine + ADP + Phosphate + H+  (cytosol)
   Genes: slac:SKTS_14590 or gva:HMPREF0424_1105

2. Undecaprenyl-diphosphate phosphohydrolase, EC 3.6.1.27
   Bactoprenyl diphosphate + H2O → Phosphate + 2 H+ + Undecaprenylphosphate  (cytosol)
   Genes: slu:KE3_1649

3. Udpmurac(Oyl-L-Ala-D-Gamma-Glu-L-Lys-D-Ala-D-Ala):Undecaprenyl-Phosphate Phospho-N-Acetylmuramoyl-Pentapeptide-Transferase, EC 2.7.8.13
   UDPMurAc(oyl-L-Ala-D-gamma-Glu-L-Lys-D-Ala-D-Ala) + Undecaprenylphosphate ⇌ MurAc(oyl-L-Ala-D-gamma-Glu-L-Lys-D-Ala-D-Ala)-diphospho- undecaprenol + UMP  (cytosol)
   Genes: gva:HMPREF0424_1104

4. Udp-N-Acetylmuramoyl-L-Alanyl-Gamma-D-Glutamyl-Meso-2,6-Diaminopimeloyl-D-Alanyl-D-Alanine:Undecaprenyl-Phosphate Phospho-N-Acetylmuramoyl-Pentapeptide-Transferase, EC 2.7.8.13
   Undecaprenylphosphate + UDP-N-acetylmuramoyl-L-alanyl-D-glutamyl-6-carboxy-L-lysyl-D-alanyl- D-alanine ⇌ UMP + Undecaprenyl-diphospho-N-acetylmuramoyl-L-alanyl-D-glutamyl-meso-2-6-diaminopimeloyl-D-alanyl-D-alanine  (cytosol)
   Genes: gva:HMPREF0424_1104

5. Udp-N-Acetyl-D-Glucosamine:Undecaprenyl-Diphospho-N-Acetylmuramoyl-L-Alanyl-Gamma-D-Glutamyl-Meso-2,6-Diaminopimeloyl-D-Alanyl-D-Alanine 4-Beta-N-Acetylglucosaminlytransferase, EC 2.4.1.227
   Undecaprenyl-diphospho-N-acetylmuramoyl-L-alanyl-D-glutamyl-meso-2-6-diaminopimeloyl-D-alanyl-D-alanine + UDP-N-acetylglucosamine ⇌ Undecaprenyl-diphospho-N-acetylmuramoyl--N-acetylglucosamine-L-ala-D-glu-meso-2-6-diaminopimeloyl-D-ala-D-ala + UDP  (cytosol)
   Genes: gva:HMPREF0424_1101 or lxy:O159_16300

6. Udp-N-Acetyl-D-Glucosamine:N-Acetyl-Alpha-D-Muramyl(Oyl-L-Ala-Gamma-D-Glu-L-Lys-D-Ala-D-Ala)-Diphosphoundecaprenol 4-Beta-N-Acetylglucosaminlytransferase, EC 2.4.1.227
   MurAc(oyl-L-Ala-D-gamma-Glu-L-Lys-D-Ala-D-Ala)-diphospho- undecaprenol + UDP-N-acetylglucosamine ⇌ Undecaprenyl-diphospho-N-acetylmuramoyl-(N-acetylglucosamine)-L-alanyl-gamma-D-glutamyl-L-lysyl-D-alanyl-D-alanine + UDP  (cytosol)
   Genes: gva:HMPREF0424_1101 or lxy:O159_16300

7. UDP-N-acetylmuramoyl-L-alanyl-D-glutamate:L-lysine ligase, EC 6.3.2.7
   ATP + L-Lysine + UDP-N-acetylmuramoyl-L-alanyl-D-glutamate → UDP-N-acetylmuramoyl-L-alanyl-gamma-D-glutamyl-L-lysine + ADP + Phosphate + H+  (cytosol)

8. UDP-N-acetylmuramoyl-L-alanyl-D-glutamyl-L-lysine:alanyl-D-alanine, EC 6.3.2.10
   ATP + Ala-Ala + UDP-N-acetylmuramoyl-L-alanyl-gamma-D-glutamyl-L-lysine → UDPMurAc(oyl-L-Ala-D-gamma-Glu-L-Lys-D-Ala-D-Ala) + ADP + Phosphate + H+  (cytosol)

Subsystem: Peptidoglycan biosynthesis